F3M07_ (sirno/niche_expansion_data): Nucleotide Salvage Pathway
Organism: an organism or community that the file does not name
106 reactions and 67 genes.
The model file names no subsystems; reactions are grouped by the subsystem or pathway that their identifiers have in BiGG, VMH, KEGG or MetaCyc, so a group may be only a fragment of its pathway.

reaction | equation | compartment | EC | gene rule | PMID
Adenylate kinase | AMP + ATP <-> 2 ADP | cytosol | 2.7.4.3 | SEED_fig_6666666_304735_peg_983 | -
Adentylate kinase (GTP) | AMP + GTP <-> ADP + GDP | cytosol | 2.7.4.4 | SEED_fig_6666666_304735_peg_983 | -
Adenylate cyclase | ATP -> CAMP + Diphosphate | cytosol | 4.6.1.1 | SEED_fig_6666666_304735_peg_1365 or SEED_fig_6666666_304735_peg_2134 | -
3',5'-cyclic-nucleotide phosphodiesterase | CAMP + H2O -> AMP + H+ | cytosol | 3.1.4.53 | SEED_fig_6666666_304735_peg_1666 or SEED_fig_6666666_304735_peg_2778 | -
ADPribose diphosphatase | ADPribose + H2O -> AMP + 2 H+ + Alpha-D-Ribose 5-phosphate | cytosol | 3.6.1.13 | SEED_fig_6666666_304735_peg_1540 or SEED_fig_6666666_304735_peg_470 | -
Ap4A synthetase | 2 ATP + H+ -> P1,P4-Bis(5'-adenosyl) tetraphosphate + Diphosphate | cytosol | 2.7.7 | SEED_fig_6666666_304735_peg_125 | -
Ap4A hydrolase | P1,P4-Bis(5'-adenosyl) tetraphosphate + H2O -> 2 ADP + 2 H+ | cytosol | 3.6.1.41 | SEED_fig_6666666_304735_peg_2420 | -
ATP amine hydrolysis (spontaneous) | ATP + H+ + H2O -> ITP + Ammonium | cytosol | 3.5.4.18 | none (spontaneous) | -
Adentylate kinase (ITP) | AMP + ITP <-> ADP + IDP | cytosol | - | SEED_fig_6666666_304735_peg_983 | -
Nucleoside-triphosphatase (ITP) | H2O + ITP -> H+ + IDP + Phosphate | cytosol | 3.6.1.5 | SEED_fig_6666666_304735_peg_906 | -
Nucleoside triphosphate pyrophosphorylase (itp) | H2O + ITP -> H+ + IMP + Diphosphate | cytosol | 3.6.1.8 | SEED_fig_6666666_304735_peg_477 | -
5'-nucleotidase (IMP) | H2O + IMP -> Inosine + Phosphate | cytosol | 3.1.3.5 | SEED_fig_6666666_304735_peg_2046 or SEED_fig_6666666_304735_peg_584 | -
Insosine kinase | ATP + Inosine -> ADP + H+ + IMP | cytosol | 2.7.1.73 | SEED_fig_6666666_304735_peg_793 | -
Purine-nucleoside phosphorylase (Inosine) | Inosine + Phosphate <-> Hypoxanthine + Alpha-D-Ribose 1-phosphate | cytosol | 2.4.2.15 | SEED_fig_6666666_304735_peg_1382 | -
Purine-nucleoside phosphorylase (Deoxyinosine) | Deoxyinosine + Phosphate <-> 2-Deoxy-D-ribose 1-phosphate + Hypoxanthine | cytosol | 2.4.2.4 | SEED_fig_6666666_304735_peg_1382 | -
Deoxyuridine phosphorylase | Deoxyuridine + Phosphate <-> 2-Deoxy-D-ribose 1-phosphate + Uracil | cytosol | 2.4.2.4 | SEED_fig_6666666_304735_peg_1382 or SEED_fig_6666666_304735_peg_961 | -
Purine-nucleoside phosphorylase (Deoxyadenosine) | Deoxyadenosine + Phosphate <-> 2-Deoxy-D-ribose 1-phosphate + Adenine | cytosol | 2.4.2.1 | SEED_fig_6666666_304735_peg_1382 | -
Purine-nucleoside phosphorylase (Deoxyguanosine) | Deoxyguanosine + Phosphate <-> 2-Deoxy-D-ribose 1-phosphate + Guanine | cytosol | 2.4.2.4 | SEED_fig_6666666_304735_peg_1382 | -
Thymidine phosphorylase | Phosphate + Thymidine <-> 2-Deoxy-D-ribose 1-phosphate + Thymine | cytosol | 2.4.2.4 | SEED_fig_6666666_304735_peg_961 | -
Purine-nucleoside phosphorylase (Guanosine) | Guanosine + Phosphate <-> Guanine + Alpha-D-Ribose 1-phosphate | cytosol | 2.4.2.15 | SEED_fig_6666666_304735_peg_1382 | -
Purine-nucleoside phosphorylase (Adenosine) | Adenosine + Phosphate <-> Adenine + Alpha-D-Ribose 1-phosphate | cytosol | 2.4.2.1 | SEED_fig_6666666_304735_peg_1382 | -
Adenine phosphoribosyltransferase | Adenine + 5-Phospho-alpha-D-ribose 1-diphosphate -> AMP + Diphosphate | cytosol | 2.4.2.8 | SEED_fig_6666666_304735_peg_978 | -
Purine-nucleoside phosphorylase (Xanthosine) | Phosphate + Xanthosine <-> Alpha-D-Ribose 1-phosphate + Xanthine | cytosol | 2.4.2.1 | SEED_fig_6666666_304735_peg_1382 | -
Xanthine dehydrogenase | H2O + Nicotinamide adenine dinucleotide + Xanthine -> H+ + Nicotinamide adenine dinucleotide - reduced + Urate | cytosol | 1.17.1.4 | SEED_fig_6666666_304735_peg_218 | -
Uracil phosphoribosyltransferase | 5-Phospho-alpha-D-ribose 1-diphosphate + Uracil -> Diphosphate + UMP | cytosol | 2.4.2.9 | SEED_fig_6666666_304735_peg_960 | -
5'-nucleotidase (UMP) | H2O + UMP -> Phosphate + Uridine | cytosol | 3.1.3.5 | SEED_fig_6666666_304735_peg_2046 or SEED_fig_6666666_304735_peg_584 | -
Uridine kinase (GTP:Uridine) | GTP + Uridine -> GDP + H+ + UMP | cytosol | 2.7.1.48 | SEED_fig_6666666_304735_peg_956 | -
UMP kinase | ATP + UMP <-> ADP + UDP | cytosol | 2.7.4.4 | SEED_fig_6666666_304735_peg_3325 or SEED_fig_6666666_304735_peg_421 | -
Cytosine deaminase | Cytosine + H+ + H2O -> Ammonium + Uracil | cytosol | 3.5.4.1 | SEED_fig_6666666_304735_peg_1753 or SEED_fig_6666666_304735_peg_227 | -
Cytidylate kinase (CMP) | ATP + CMP <-> ADP + CDP | cytosol | 2.7.4.25 | SEED_fig_6666666_304735_peg_3325 | -
Nucleoside-diphosphate kinase (ATP:CDP) | ATP + CDP <-> ADP + CTP | cytosol | 2.7.4.6 | SEED_fig_6666666_304735_peg_11 or SEED_fig_6666666_304735_peg_983 | -
Nucleoside-triphosphatase (CTP) | CTP + H2O -> CDP + H+ + Phosphate | cytosol | 3.6.1.5 | SEED_fig_6666666_304735_peg_906 | -
Ribonucleoside-diphosphate reductase (CDP) | CDP + Reduced thioredoxin -> DCDP + H2O + Oxidized thioredoxin | cytosol | 1.17.4.1 | SEED_fig_6666666_304735_peg_1557 or SEED_fig_6666666_304735_peg_3094 or (SEED_fig_6666666_304735_peg_3319 and SEED_fig_6666666_304735_peg_3320) or (SEED_fig_6666666_304735_peg_3094 and SEED_fig_6666666_304735_peg_3319 and SEED_fig_6666666_304735_peg_3320) | -
Cytidylate kinase (dCMP) | ATP + DCMP <-> ADP + DCDP | cytosol | 2.7.4.25 | SEED_fig_6666666_304735_peg_3325 | -
Nucleoside-diphosphate kinase (ATP:dCDP) | ATP + DCDP <-> ADP + DCTP | cytosol | 2.7.4.6 | SEED_fig_6666666_304735_peg_11 or SEED_fig_6666666_304735_peg_983 | -
DCTP deaminase | DCTP + H+ + H2O -> DUTP + Ammonium | cytosol | 3.5.4.13 | SEED_fig_6666666_304735_peg_2779 | -
Nucleoside-diphosphate kinase (ATP:dUDP) | ATP + DUDP <-> ADP + DUTP | cytosol | 2.7.4.6 | SEED_fig_6666666_304735_peg_11 or SEED_fig_6666666_304735_peg_983 | -
Nucleoside triphosphate pyrophosphorylase (dctp) | DCTP + H2O -> DCMP + H+ + Diphosphate | cytosol | 3.6.1.65 | SEED_fig_6666666_304735_peg_115 | -
5'-nucleotidase (dCMP) | DCMP + H2O -> Deoxycytidine + Phosphate | cytosol | 3.1.3.89 | SEED_fig_6666666_304735_peg_3309 or SEED_fig_6666666_304735_peg_584 | -
Deoxycytidine deaminase | Deoxycytidine + H+ + H2O -> Deoxyuridine + Ammonium | cytosol | 3.5.4.5 | SEED_fig_6666666_304735_peg_962 | -
Deoxyuridine kinase (ATP:Deoxyuridine) | ATP + Deoxyuridine -> ADP + DUMP + H+ | cytosol | 2.7.1.21 | SEED_fig_6666666_304735_peg_959 | -
5'-nucleotidase (dUMP) | DUMP + H2O -> Deoxyuridine + Phosphate | cytosol | 3.1.3.89 | SEED_fig_6666666_304735_peg_3309 or SEED_fig_6666666_304735_peg_584 | -
Thymidylate synthase | DUMP + 5,10-Methylenetetrahydrofolate -> 7,8-Dihydrofolate + DTMP | cytosol | 2.1.1.45 | SEED_fig_6666666_304735_peg_2121 or SEED_fig_6666666_304735_peg_443 | -
DTMP kinase | ATP + DTMP <-> ADP + DTDP | cytosol | 2.7.4.9 | SEED_fig_6666666_304735_peg_2837 | -
Nucleoside-diphosphate kinase (ATP:dTDP) | ATP + DTDP <-> ADP + DTTP | cytosol | 2.7.4.6 | SEED_fig_6666666_304735_peg_11 or SEED_fig_6666666_304735_peg_983 | -
Nucleoside triphosphate pyrophosphorylase (dttp) | DTTP + H2O -> DTMP + H+ + Diphosphate | cytosol | 3.6.1.19 | SEED_fig_6666666_304735_peg_115 | -
5'-nucleotidase (dTMP) | DTMP + H2O -> Phosphate + Thymidine | cytosol | 3.1.3.89 | SEED_fig_6666666_304735_peg_3309 or SEED_fig_6666666_304735_peg_584 | -
Thymidine kinase (ATP:thymidine) | ATP + Thymidine -> ADP + DTMP + H+ | cytosol | 2.7.1.21 | SEED_fig_6666666_304735_peg_959 | -
Uridylate kinase (dUMP) | ATP + DUMP <-> ADP + DUDP | cytosol | 2.7.4.9 | SEED_fig_6666666_304735_peg_421 | -
Ribonucleoside-diphosphate reductase (CDP) (glutaredoxin) | CDP + Glutaredoxin (reduced) -> DCDP + Glutaredoxin (oxidized) + H2O | cytosol | - | SEED_fig_6666666_304735_peg_1262 or SEED_fig_6666666_304735_peg_479 or SEED_fig_6666666_304735_peg_792 | -
Nucleoside triphosphate pyrophosphorylase (ctp) | CTP + H2O -> CMP + H+ + Diphosphate | cytosol | 3.6.1.8 | SEED_fig_6666666_304735_peg_115 | -
Ribonucleoside triphosphate reductase  CTP | CTP + Reduced thioredoxin -> DCTP + H2O + Oxidized thioredoxin | cytosol | 1.17.4.2 | SEED_fig_6666666_304735_peg_1557 | -
Ribonucleoside-triphosphate reductase (CTP) (flavodoxin) | CTP + Flavodoxin (reduced) - obsolete -> DCTP + H2O + Flavodoxin (oxidized) - obsolete | cytosol | - | SEED_fig_6666666_304735_peg_3375 or SEED_fig_6666666_304735_peg_707 | -
Ribonucleoside-triphosphate reductase (CTP) (flavodoxin) | CTP + 2 Flavodoxin reduced + 2 H+ -> DCTP + 2 Flavodoxin semi oxidized + H2O | cytosol | - | SEED_fig_6666666_304735_peg_3375 or SEED_fig_6666666_304735_peg_707 | -
Diguanylate cyclase | 2 GTP -> 2 Diphosphate + Cyclic diguanosine monophosphate | cytosol | - | SEED_fig_6666666_304735_peg_1047 or SEED_fig_6666666_304735_peg_1148 or SEED_fig_6666666_304735_peg_1193 or SEED_fig_6666666_304735_peg_152 or SEED_fig_6666666_304735_peg_191 or SEED_fig_6666666_304735_peg_192 or SEED_fig_6666666_304735_peg_2045 or SEED_fig_6666666_304735_peg_2283 or SEED_fig_6666666_304735_peg_2443 or SEED_fig_6666666_304735_peg_2763 or SEED_fig_6666666_304735_peg_2825 or SEED_fig_6666666_304735_peg_3082 or SEED_fig_6666666_304735_peg_3090 or SEED_fig_6666666_304735_peg_327 or SEED_fig_6666666_304735_peg_413 or SEED_fig_6666666_304735_peg_551 or SEED_fig_6666666_304735_peg_724 or SEED_fig_6666666_304735_peg_832 | -
GTP amine hydrolysis (spontaneous) | GTP + H+ + H2O -> Ammonium + XTP | cytosol | - | none (spontaneous) | -
Nucleoside triphosphate pyrophosphorylase (xtp) | H2O + XTP -> H+ + Diphosphate + Xanthosine 5'-phosphate | cytosol | 3.6.1.66 | SEED_fig_6666666_304735_peg_477 | -
5'-nucleotidase (XMP) | H2O + Xanthosine 5'-phosphate -> Phosphate + Xanthosine | cytosol | 3.1.3.5 | SEED_fig_6666666_304735_peg_2046 or SEED_fig_6666666_304735_peg_584 | -
Guanylate cyclase | GTP -> 3',5'-Cyclic GMP + Diphosphate | cytosol | 4.6.1.2 | SEED_fig_6666666_304735_peg_1365 or SEED_fig_6666666_304735_peg_2134 | -
3',5'-cyclic-nucleotide phosphodiesterase | 3',5'-Cyclic GMP + H2O -> GMP + H+ | cytosol | 3.1.4.35 | SEED_fig_6666666_304735_peg_1666 or SEED_fig_6666666_304735_peg_2778 | -
Guanylate kinase (GMP:ATP) | ATP + GMP <-> ADP + GDP | cytosol | 2.7.4.8 | SEED_fig_6666666_304735_peg_826 | -
5'-nucleotidase (GMP) | GMP + H2O -> Guanosine + Phosphate | cytosol | 3.1.3.5 | SEED_fig_6666666_304735_peg_2046 or SEED_fig_6666666_304735_peg_584 | -
Guanosine kinase | ATP + Guanosine -> ADP + GMP + H+ | cytosol | 2.7.1.73 | SEED_fig_6666666_304735_peg_793 | -
Linear diguanylate phosphodiesterase | H2O + 5-Phosphoguanylyl(3->5)guanosine -> 2 GMP + H+ | cytosol | - | - | -
Nucleoside-diphosphate kinase (ATP:GDP) | ATP + GDP <-> ADP + GTP | cytosol | 2.7.4.6 | SEED_fig_6666666_304735_peg_11 or SEED_fig_6666666_304735_peg_983 | -
Nucleoside-diphosphate kinase (ATP:UDP) | ATP + UDP <-> ADP + UTP | cytosol | 2.7.4.6 | SEED_fig_6666666_304735_peg_11 or SEED_fig_6666666_304735_peg_983 | -
Nucleoside triphosphate pyrophosphorylase (utp) | H2O + UTP -> H+ + Diphosphate + UMP | cytosol | 3.6.1.8 | SEED_fig_6666666_304735_peg_115 | -
Ribonucleoside triphosphate reductase  UTP | Reduced thioredoxin + UTP -> DUTP + H2O + Oxidized thioredoxin | cytosol | 1.17.4.2 | SEED_fig_6666666_304735_peg_1557 | -
Ribonucleoside-triphosphate reductase (UTP) (flavodoxin) | UTP + Flavodoxin (reduced) - obsolete -> DUTP + H2O + Flavodoxin (oxidized) - obsolete | cytosol | - | SEED_fig_6666666_304735_peg_3375 or SEED_fig_6666666_304735_peg_707 | -
Ribonucleoside-triphosphate reductase (UTP) (flavodoxin) | 2 Flavodoxin reduced + 2 H+ + UTP -> DUTP + 2 Flavodoxin semi oxidized + H2O | cytosol | - | SEED_fig_6666666_304735_peg_3375 or SEED_fig_6666666_304735_peg_707 | -
Nicotinate-nucleotide adenylyltransferase | ATP + H+ + Nicotinate D-ribonucleotide <-> Deamino-NAD+ + Diphosphate | cytosol | 2.7.7.18 | SEED_fig_6666666_304735_peg_2602 | -
5'-nucleotidase (CMP) | CMP + H2O -> Cytidine + Phosphate | cytosol | 3.1.3.91 | SEED_fig_6666666_304735_peg_2046 or SEED_fig_6666666_304735_peg_584 | -
Cytidine deaminase | Cytidine + H+ + H2O -> Ammonium + Uridine | cytosol | 3.5.4.5 | SEED_fig_6666666_304735_peg_962 | -
Cytidine kinase (GTP) | Cytidine + GTP -> CMP + GDP + H+ | cytosol | 2.7.1.48 | SEED_fig_6666666_304735_peg_956 | -
5'-nucleotidase (AMP) | AMP + H2O -> Adenosine + Phosphate | cytosol | 3.1.3.5 | SEED_fig_6666666_304735_peg_2046 or SEED_fig_6666666_304735_peg_584 | -
Adenosine deaminase | Adenosine + H+ + H2O -> Inosine + Ammonium | cytosol | 3.5.4.4 | SEED_fig_6666666_304735_peg_2360 | -
Adenosine kinase | Adenosine + ATP -> ADP + AMP + H+ | cytosol | 2.7.1.74 | SEED_fig_6666666_304735_peg_983 | -
Nucleoside-triphosphatase (GTP) | GTP + H2O -> GDP + H+ + Phosphate | cytosol | 3.6.5.6 | SEED_fig_6666666_304735_peg_906 | -
Nucleoside triphosphate pyrophosphorylase (gtp) | GTP + H2O -> GMP + H+ + Diphosphate | cytosol | 3.6.1.8 | SEED_fig_6666666_304735_peg_115 or SEED_fig_6666666_304735_peg_123 | -
Nucleoside triphosphate pyrophosphorylase (atp) | ATP + H2O -> AMP + H+ + Diphosphate | cytosol | 3.6.1.8 | SEED_fig_6666666_304735_peg_115 | -
Nucleoside triphosphate tripolyhydrolase | GTP + H2O -> Guanosine + Inorganic triphosphate | cytosol | - | SEED_fig_6666666_304735_peg_1024 or SEED_fig_6666666_304735_peg_3308 | -
Ribonucleoside-diphosphate reductase (ADP) | ADP + Reduced thioredoxin -> DADP + H2O + Oxidized thioredoxin | cytosol | 1.17.4.1 | SEED_fig_6666666_304735_peg_1557 or SEED_fig_6666666_304735_peg_3094 or (SEED_fig_6666666_304735_peg_3319 and SEED_fig_6666666_304735_peg_3320) or (SEED_fig_6666666_304735_peg_3094 and SEED_fig_6666666_304735_peg_3319 and SEED_fig_6666666_304735_peg_3320) | -
Deoxyadenylate kinase | ATP + DAMP <-> ADP + DADP | cytosol | 2.7.4.3 | SEED_fig_6666666_304735_peg_2455 or SEED_fig_6666666_304735_peg_983 | -
Nucleoside-diphosphate kinase (ATP:dADP) | ATP + DADP <-> ADP + DATP | cytosol | 2.7.4.6 | SEED_fig_6666666_304735_peg_11 or SEED_fig_6666666_304735_peg_983 | -
DATP amine hydrolysis (spontaneous) | DATP + H+ + H2O -> DITP + Ammonium | cytosol | - | none (spontaneous) | -
Nucleoside triphosphate pyrophosphorylase (ditp) | DITP + H2O -> DIMP + H+ + Diphosphate | cytosol | 3.6.1.66 | SEED_fig_6666666_304735_peg_477 | -
5'-nucleotidase (dIMP) | DIMP + H2O -> Deoxyinosine + Phosphate | cytosol | - | SEED_fig_6666666_304735_peg_3309 or SEED_fig_6666666_304735_peg_584 | -
Nucleoside triphosphate pyrophosphorylase (datp) | DATP + H2O -> DAMP + H+ + Diphosphate | cytosol | 3.6.1.19 | SEED_fig_6666666_304735_peg_115 | -
5'-nucleotidase (dAMP) | DAMP + H2O -> Deoxyadenosine + Phosphate | cytosol | 3.1.3.89 | SEED_fig_6666666_304735_peg_3309 or SEED_fig_6666666_304735_peg_584 | -
Deoxyadenosine deaminase | Deoxyadenosine + H+ + H2O -> Deoxyinosine + Ammonium | cytosol | 3.5.4.4 | SEED_fig_6666666_304735_peg_2360 | -
Ribonucleoside-diphosphate reductase (ADP) (glutaredoxin) | ADP + Glutaredoxin (reduced) -> DADP + Glutaredoxin (oxidized) + H2O | cytosol | - | SEED_fig_6666666_304735_peg_1262 or SEED_fig_6666666_304735_peg_479 or SEED_fig_6666666_304735_peg_792 | -
Ribonucleoside-diphosphate reductase (GDP) | GDP + Reduced thioredoxin -> DGDP + H2O + Oxidized thioredoxin | cytosol | 1.17.4.1 | SEED_fig_6666666_304735_peg_1557 or SEED_fig_6666666_304735_peg_3094 or (SEED_fig_6666666_304735_peg_3319 and SEED_fig_6666666_304735_peg_3320) or (SEED_fig_6666666_304735_peg_3094 and SEED_fig_6666666_304735_peg_3319 and SEED_fig_6666666_304735_peg_3320) | -
Deoxyguanylate kinase (dGMP:ATP) | ATP + DGMP <-> ADP + DGDP | cytosol | 2.7.4.8 | SEED_fig_6666666_304735_peg_826 | -
Nucleoside-diphosphate kinase (ATP:dGDP) | ATP + DGDP <-> ADP + DGTP | cytosol | 2.7.4.6 | SEED_fig_6666666_304735_peg_11 or SEED_fig_6666666_304735_peg_983 | -
Nucleoside triphosphate pyrophosphorylase (dgtp) | DGTP + H2O -> DGMP + H+ + Diphosphate | cytosol | 3.6.1.19 | SEED_fig_6666666_304735_peg_115 or SEED_fig_6666666_304735_peg_123 | -
5'-nucleotidase (dGMP) | DGMP + H2O -> Deoxyguanosine + Phosphate | cytosol | 3.1.3.89 | SEED_fig_6666666_304735_peg_3309 or SEED_fig_6666666_304735_peg_584 | -
Nucleoside triphosphate tripolyhydrolase | DGTP + H2O -> Deoxyguanosine + Inorganic triphosphate | cytosol | 3.1.5.1 | SEED_fig_6666666_304735_peg_1024 or SEED_fig_6666666_304735_peg_3308 | -
Ribonucleoside-diphosphate reductase (GDP) (glutaredoxin) | GDP + Glutaredoxin (reduced) -> DGDP + Glutaredoxin (oxidized) + H2O | cytosol | - | SEED_fig_6666666_304735_peg_1262 or SEED_fig_6666666_304735_peg_479 or SEED_fig_6666666_304735_peg_792 | -
Ribonucleoside-diphosphate reductase (UDP) | Reduced thioredoxin + UDP -> DUDP + H2O + Oxidized thioredoxin | cytosol | 1.17.4.1 | SEED_fig_6666666_304735_peg_1557 or SEED_fig_6666666_304735_peg_3094 or (SEED_fig_6666666_304735_peg_3319 and SEED_fig_6666666_304735_peg_3320) or (SEED_fig_6666666_304735_peg_3094 and SEED_fig_6666666_304735_peg_3319 and SEED_fig_6666666_304735_peg_3320) | -
Ribonucleoside-diphosphate reductase (UDP) (glutaredoxin) | Glutaredoxin (reduced) + UDP -> DUDP + Glutaredoxin (oxidized) + H2O | cytosol | - | SEED_fig_6666666_304735_peg_1262 or SEED_fig_6666666_304735_peg_479 or SEED_fig_6666666_304735_peg_792 | -
Ribonucleoside triphosphate reductase  ATP | ATP + Reduced thioredoxin -> DATP + H2O + Oxidized thioredoxin | cytosol | 1.17.4.2 | SEED_fig_6666666_304735_peg_1557 | -
Ribonucleoside-triphosphate reductase (ATP) (flavodoxin) | ATP + Flavodoxin (reduced) - obsolete -> DATP + H2O + Flavodoxin (oxidized) - obsolete | cytosol | - | SEED_fig_6666666_304735_peg_3375 or SEED_fig_6666666_304735_peg_707 | -
Ribonucleoside-triphosphate reductase (ATP) (flavodoxin) | ATP + 2 Flavodoxin reduced + 2 H+ -> DATP + 2 Flavodoxin semi oxidized + H2O | cytosol | - | SEED_fig_6666666_304735_peg_3375 or SEED_fig_6666666_304735_peg_707 | -
Ribonucleoside triphosphate reductase  GTP | GTP + Reduced thioredoxin -> DGTP + H2O + Oxidized thioredoxin | cytosol | 1.17.4.2 | SEED_fig_6666666_304735_peg_1557 | -
Ribonucleoside-triphosphate reductase (GTP) (flavodoxin) | GTP + Flavodoxin (reduced) - obsolete -> DGTP + H2O + Flavodoxin (oxidized) - obsolete | cytosol | - | SEED_fig_6666666_304735_peg_3375 or SEED_fig_6666666_304735_peg_707 | -
Ribonucleoside-triphosphate reductase (GTP) (flavodoxin) | 2 Flavodoxin reduced + GTP + 2 H+ -> DGTP + 2 Flavodoxin semi oxidized + H2O | cytosol | - | SEED_fig_6666666_304735_peg_3375 or SEED_fig_6666666_304735_peg_707 | -